One subsystem of reduced_model_S36 (LewisLabUCSD/iCHO3K), a genome-scale metabolic model of an organism or community that the file does not name: 27 reactions and 39 genes.

1. isoleucine transaminase, EC 2.6.1.42
   2-oxoglutarate + l-isoleucine <-> l-glutamate(1-) + (s)-3-methyl-2-oxopentanoate  (cytosol)
   Genes: Bcat1

2. leucine transaminase, EC 2.6.1.42, 2.6.1.6, 2.6.1.67
   2-oxoglutarate + l-leucine <-> l-glutamate(1-) + 4-methyl-2-oxopentanoate  (cytosol)
   Genes: Bcat1

3. valine transaminase, EC 2.6.1.42, 2.6.1.6
   2-oxoglutarate + l-valine <-> l-glutamate(1-) + 3-methyl-2-oxobutanoate  (cytosol)
   Genes: Bcat1

4. 2-oxoisovalerate dehydrogenase (acylating; 4-methyl-2-oxopentaoate), mitochondrial, EC 1.2.1, 1.2.1.25
   CoA + NAD+ + 4-methyl-2-oxopentanoate -> NADH + co2 + isovaleryl-coa  (mitochondrion)
   Genes: (LOC100759869 and Bckdhb and Bckdha and Dld) or (Bckdha and Bckdhb and LOC100759869 and LOC100774281)

5. 3-Methylbutanoyl Coenzyme A: (Acceptor) 2, 3-Oxidoreductase Valine, Leucine And Isoleucine Degradation
   ubiquinone-10 + isovaleryl-coa <-> ubiquinol-10 + 3-methylbut-2-enoyl-coa  (mitochondrion)
   Genes: Acadm or Ivd

6. methylcrotonoyl-CoA carboxylase, mitochondrial, EC 6.4.1.4
   atp c10h12n5o13p3 + bicarbonate + 3-methylbut-2-enoyl-coa -> H+ + adp c10h12n5o10p2 + phosphate + 3-methylglutaconyl-coa  (mitochondrion)
   Genes: Mccc1 and Mccc2

7. methylglutaconyl-CoA hydratase (reversible), mitochondrial, EC 4.2.1.18
   h2o + 3-methylglutaconyl-coa <-> hydroxymethylglutaryl coa c27h39n7o20p3s  (mitochondrion)
   Genes: Auh

8. 2-oxoisovalerate dehydrogenase (acylating; 3-methyl-2-oxobutanoate), mitochondrial, EC 1.2.1.25
   CoA + NAD+ + 3-methyl-2-oxobutanoate -> NADH + co2 + isobutyryl-coa  (mitochondrion)
   Genes: (LOC100759869 and Bckdhb and Bckdha and Dld) or (Bckdha and Bckdhb and LOC100759869 and LOC100774281)

9. acyl-CoA dehydrogenase (isobutyryl-CoA), mitochondrial, EC 1.3.8, 1.3.99.3
   FAD + isobutyryl-coa -> FADH2 + 2-methylprop-2-enoyl-coa  (mitochondrion)
   Genes: Acadsb

10. 3-hydroxyacyl-CoA dehydratase (3-hydroxyisobutyryl-CoA) (mitochondria), EC 4.2.1.17
   h2o + 2-methylprop-2-enoyl-coa <-> (s)-3-hydroxyisobutyryl-coa  (mitochondrion)
   Genes: Echs1 or (Hadha and Hadhb) or Ehhadh

11. 3-hydroxyisobutyryl-CoA hydrolase, mitochondrial, EC 3.1.2.4
   h2o + (s)-3-hydroxyisobutyryl-coa -> CoA + H+ + 3-hydroxy-2-methylpropanoate  (mitochondrion)
   Genes: Hibch

12. 3-hydroxyisobutyrate dehydrogenase, mitochondrial, EC 1.1.1.31
   NAD+ + 3-hydroxy-2-methylpropanoate <-> H+ + NADH + 2-methyl-3-oxopropanoate  (mitochondrion)
   Genes: Hibadh

13. malonate-semialdehyde dehydrogenase (acetylating), mitochondrial, EC 1.2.1.18
   CoA + NAD+ + 2-methyl-3-oxopropanoate -> H+ + NADH + (r)-methylmalonyl-coa(5-)  (mitochondrion)
   Genes: Aldh6a1

14. methylmalonyl-CoA epimerase/racemase, EC 5.1.99.1
   (r)-methylmalonyl-coa(5-) <-> (s)-methylmalonyl-coa(5-)  (mitochondrion)
   Genes: Mcee

15. Methylmalonyl-CoA decarboxylase, mitochondrial, EC 4.1.1.41, 4.1.1.9
   H+ + (s)-methylmalonyl-coa(5-) -> co2 + propanoyl-coa  (mitochondrion)
   Genes: Mlycd

16. acetyl-CoA C-acetyltransferase, mitochondrial, EC 2.3.1.16, 2.3.1.9
   CoA + 2-methyl-3-acetoacetyl-coa <-> acetyl-coa + propanoyl-coa  (mitochondrion)
   Genes: Acat1

17. Propionyl-CoA carboxylase, mitochondrial, EC 6.4.1.3
   atp c10h12n5o13p3 + bicarbonate + propanoyl-coa -> H+ + adp c10h12n5o10p2 + phosphate + (s)-methylmalonyl-coa(5-)  (mitochondrion)
   Genes: Pccb and Pcca

18. (S)-Methylmalonyl-CoA hydrolase, EC 3.1.2.17
   h2o + (s)-methylmalonyl-coa(5-) -> CoA + H+ + methylmalonate  (mitochondrion)
   Genes: Acsf3 or Acsf2

19. (S)-Methylmalonate semialdehyde:NAD+ oxidoreductase, mitochondrial, EC 1.2.1.3
   h2o + NAD+ + 2-methyl-3-oxopropanoate <-> 2 H+ + NADH + methylmalonate  (mitochondrion)
   Genes: Aldh7a1 or Aldh2 or LOC100757658 or Aldh9a1 or Aldh1b1

20. methylmalonyl-CoA mutase, EC 5.4.99.2
   (r)-methylmalonyl-coa(5-) <-> succinyl-coa  (mitochondrion)
   Genes: Mmut

21. 3-oxoacid CoA-transferase, EC 2.8.3.5
   succinyl-coa + acetoacetate <-> succinate + acetoacetyl-coa  (mitochondrion)
   Genes: Oxct1 or LOC100771204 or LOC100772647 or LOC113833845

22. (S)-3-Hydroxyisobutyryl Coenzyme A Hydro-Lyase Valine, Leucine And Isoleucine Degradation
   h2o + 2-methylprop-2-enoyl-coa -> 3-hydroxyisobutyryl coenzyme a  (mitochondrion)
   Genes: Hadha and Ehhadh and Echs1

23. 2-oxoisovalerate dehydrogenase (acylating; 3-methyl-2-oxopentanoate), mitochondrial, EC 1.2.1, 1.2.1.25
   CoA + NAD+ + (s)-3-methyl-2-oxopentanoate -> NADH + co2 + 2-methylbutanoyl-coa  (mitochondrion)
   Genes: (LOC100759869 and Bckdhb and Bckdha and Dld) or (Bckdha and Bckdhb and LOC100759869 and LOC100774281)

24. acyl-CoA dehydrogenase (2-methylbutanoyl-CoA), mitochondrial, EC 1.3.99.3
   FAD + 2-methylbutanoyl-coa -> FADH2 + trans-2-methylbut-2-enoyl-coa  (mitochondrion)
   Genes: Acadsb

25. 2-Methylprop-2-enoyl-CoA (2-Methylbut-2-enoyl-CoA), mitochondrial, EC 4.2.1.17
   h2o + trans-2-methylbut-2-enoyl-coa <-> (s)-3-hydroxy-2-methylbutyryl-coa  (mitochondrion)
   Genes: Echs1 or (Hadha and Hadhb) or Ehhadh

26. 3-hydroxyacyl-CoA dehydrogenase (2-Methylacetoacetyl-CoA), mitochondrial, EC 1.1.1.178, 1.1.1.35
   NAD+ + (s)-3-hydroxy-2-methylbutyryl-coa <-> H+ + NADH + 2-methyl-3-acetoacetyl-coa  (mitochondrion)
   Genes: Hsd17b10 or Ehhadh or Hadh

27. (S)-2-Methylbutanoyl Coenzyme A:Acceptor 2, 3-Oxidoreductase Valine, Leucine And Isoleucine Degradation
   ubiquinone-10 + 2-methylbutanoyl-coa <-> ubiquinol-10 + trans-2-methylbut-2-enoyl-coa  (mitochondrion)
   Genes: (Acadm and Acadsb) or (Acadsb and Acads)

Genes: Hibch, Acat1, Acadsb, Echs1, Hadha, Hadhb, Ehhadh, Hsd17b10, Hadh, Hibadh, Bcat1, Mccc1, Mccc2, Auh, Mlycd, Mcee, Mmut, Aldh6a1, Oxct1, LOC100771204, LOC100772647, LOC113833845, LOC100759869, Bckdhb, Bckdha, Dld, LOC100774281, Pccb, Pcca, Acsf3, Acsf2, Acadm, Acads, Aldh7a1, Aldh2, LOC100757658, Aldh9a1, Aldh1b1, Ivd

Subsystem: VALINE, LEUCINE, AND ISOLEUCINE METABOLISM